One subsystem of Marvinbryantia_formatexigens_I_52_DSM_14469 (TobyL98/RP2_gutFBA), a genome-scale metabolic model of Marvinbryantia formatexigens: 3 reactions and 3 genes.

- phosphate + Sucrose ⇌ D-Fructose + D-Glucose 1-phosphate in the cytosol. Glucosyltransferase IV, reversible, encoded by 478749.5.peg.582.
- CTP + 3-Deoxy-D-manno-2-octulosonate → Diphosphate + CMP-3-deoxy-D-manno-octulosonate in the cytosol. 3-deoxy-manno-octulosonate cytidylyltransferase (EC 2.7.7.38), encoded by 478749.5.peg.3786.
- H+ + NADPH + dTDP-4-dehydro-6-deoxy-L-mannose(2-) ⇌ NADP+ + dTDP-L-rhamnose in the cytosol. dTDP-4-dehydrorhamnose reductase, reversible, encoded by 478749.5.peg.2204.

Genes: 478749.5.peg.582, 478749.5.peg.3786, 478749.5.peg.2204

Subsystem: Lipopolysaccharide biosynthesis